One subsystem of iCHO3K_cho_generic_unblocked (LewisLabUCSD/iCHO3K), a genome-scale metabolic model of an organism or community that the file does not name: 5 reactions and 2 genes.
The model file names no subsystems; reactions are grouped by the subsystem or pathway that their identifiers have in BiGG, VMH, KEGG or MetaCyc, so a group may be only a fragment of its pathway.

1. thiamin pyrophosphatase, mitochondrial, EC 3.6.1, 3.6.1.-, 3.6.1.15
   h2o + thiamine diphosphate -> H+ + phosphate + thiamin monophosphate  (mitochondrion)

2. thiamin phosphatase, EC 3.1.3.2
   h2o + thiamin monophosphate -> phosphate + thiamin  (cytosol)

3. Thiamin pyrophosphokinase (EC 2.7.6.2)
   atp c10h12n5o13p3 + thiamin -> amp c10h12n5o7p + H+ + thiamine diphosphate  (cytosol)
   Genes: 100768444

4. thiamine-diphosphate kinase, EC 2.7.4.15, 2.7.6.2
   atp c10h12n5o13p3 + thiamine diphosphate -> adp c10h12n5o10p2 + thiamin triphosphate c12h16n4o10p3s  (cytosol)

5. thiamine-triphosphatase, EC 3.6.1.28
   h2o + thiamin triphosphate c12h16n4o10p3s -> H+ + phosphate + thiamine diphosphate  (cytosol)
   Genes: 100764351

Genes: 100764351, 100768444

Subsystem: Thiamine metabolism